One subsystem of CL_bin_11_pep (JianfengLiu1/Biohydrogen_GEMs_iMeta), a genome-scale metabolic model of an organism or community that the file does not name: 10 reactions and 8 genes.
The model file names no subsystems; reactions are grouped by the subsystem or pathway that their identifiers have in BiGG, VMH, KEGG or MetaCyc, so a group may be only a fragment of its pathway.

- L-Arginine [extracellular space] + ATP [cytosol] + H2O [cytosol] => ADP [cytosol] + L-Arginine [cytosol] + H+ [cytosol] + Phosphate [cytosol]. L-arginine transport via ABC system (EC 3.6.3.21), encoded by CL_bin_11_GM000624. Rhea 29879, 29880; MetaNetX MNXR95952.
- L-Asparagine [extracellular space] + ATP [cytosol] + H2O [cytosol] => ADP [cytosol] + L-Asparagine [cytosol] + H+ [cytosol] + Phosphate [cytosol]. L-asparagine transport via ABC system, encoded by CL_bin_11_GM000624. MetaNetX MNXR96065.
- ATP [cytosol] + Glycine [extracellular space] + H2O [cytosol] => ADP [cytosol] + Glycine [cytosol] + H+ [cytosol] + Phosphate [cytosol]. Glycine transport via ABC system, encoded by CL_bin_11_GM000624. MetaNetX MNXR100367.
- ATP [cytosol] + H2O [cytosol] + L-Lysine [extracellular space] => ADP [cytosol] + H+ [cytosol] + L-Lysine [cytosol] + Phosphate [cytosol]. L-lysine transport via ABC system (EC 3.6.3.21), encoded by CL_bin_11_GM000624. Rhea 29887, 29888; MetaNetX MNXR101265.
- ATP [cytosol] + H2O [cytosol] + Sodium [extracellular space] => ADP [cytosol] + H+ [cytosol] + Sodium [cytosol] + Phosphate [cytosol]. NAabc, encoded by CL_bin_11_GM000313 or CL_bin_11_GM000440.
- ATP [cytosol] + H2O [cytosol] + L-Phenylalanine [extracellular space] => ADP [cytosol] + H+ [cytosol] + L-Phenylalanine [cytosol] + Phosphate [cytosol]. PHEabc, encoded by CL_bin_11_GM000624.
- ATP [cytosol] + H2O [cytosol] + L-Serine [extracellular space] => ADP [cytosol] + H+ [cytosol] + Phosphate [cytosol] + L-Serine [cytosol]. L-serine transport via ABC system, encoded by CL_bin_11_GM000624. MetaNetX MNXR104351.
- ATP [cytosol] + H2O [cytosol] + L-Threonine [extracellular space] => ADP [cytosol] + H+ [cytosol] + Phosphate [cytosol] + L-Threonine [cytosol]. L-threonine transport via ABC system, encoded by CL_bin_11_GM000624 or (CL_bin_11_GM001826 and CL_bin_11_GM001827 and CL_bin_11_GM001828 and CL_bin_11_GM001829 and CL_bin_11_GM001830). MetaNetX MNXR104849.
- ATP [cytosol] + H2O [cytosol] + L-Tryptophan [extracellular space] => ADP [cytosol] + H+ [cytosol] + Phosphate [cytosol] + L-Tryptophan [cytosol]. TRPabc, encoded by CL_bin_11_GM000624.
- ATP [cytosol] + H2O [cytosol] + L-Tyrosine [extracellular space] => ADP [cytosol] + H+ [cytosol] + Phosphate [cytosol] + L-Tyrosine [cytosol]. TYRabc, encoded by CL_bin_11_GM000624.

Genes: CL_bin_11_GM000624, CL_bin_11_GM000313, CL_bin_11_GM000440, CL_bin_11_GM001826, CL_bin_11_GM001827, CL_bin_11_GM001828, CL_bin_11_GM001829, CL_bin_11_GM001830

Subsystem: ATP-driven transport